One subsystem of Generated by homology with MetaCyc database (JunGeng/Microbiota-D3), a genome-scale metabolic model of Ruminococcus sp. 5: 3 reactions and 4 genes.

reaction | equation | compartment | EC | gene rule | PMID
cob(I)alamin-dependent methionine synthase | 5-METHYL-THF-GLU-N + L-homocysteine → L-methionine + H4PteGlun | system | 2.1.1.13 | WP_020993961.1 | -
aspartate kinase;aspartokinase | ATP + L-aspartate → ADP + L-aspartyl-4-phosphate | system | 2.7.2.4 | WP_008705535.1 or WP_008706282.1 | -
aspartate semialdehyde dehydrogenase;aspartate-beta-semialdehyde dehydrogenase;aspartate-semialdehyde dehydrogenase | L-aspartate 4-semialdehyde + NADP+ + phosphate ⇌ L-aspartyl-4-phosphate + NADPH + H+ | system | 1.2.1.11 | WP_008707510.1 | -

Subsystem: L-methionine biosynthesis IV (archaea)